Cysteine Metabolism in Clostridium sp. SS2/1
Subsystem of Clostridium sp. SS2/1 (cgj-tang/MAMBO_MCMC_run), a genome-scale metabolic model of Clostridium sp. SS2/1. It holds 4 reactions and 8 genes.
The model file names no subsystems; reactions are grouped by the subsystem or pathway that their identifiers have in BiGG, VMH, KEGG or MetaCyc, so a group may be only a fragment of its pathway.

1. alanyl aminopeptidase (cys-gly), EC 3.4.11.1
   L-cysteinylglycine + H2O => L-cysteine + Glycine  (cytosol)
   Genes: 0000000.0.peg.147 [g72] or 0000000.0.peg.2095 [g73] or 0000000.0.peg.2299 [g74] or 0000000.0.peg.838 [g75]

2. 3',5'-bisphosphate nucleotidase, EC 3.1.3.7
   H2O + adenosine 3',5'-bismonophosphate(4-) => AMP + phosphate  (cytosol)

3. cysteine synthase, EC 2.5.1.47
   O-Acetyl-L-serine + Hydrogen sulfide => acetate + L-cysteine + H+  (cytosol)
   Genes: 411484.7.peg.1171 [g177] or 411484.7.peg.2374 [g178]

4. Sulfate adenyltransferase, EC 2.7.7.4
   ATP + GTP + H2O + sulfate => 5'-adenylyl sulfate(2-) + GDP + phosphate + Diphosphate  (cytosol)
   Genes: 411484.7.peg.488 [g618] and 411484.7.peg.489 [g619]

Genes: 0000000.0.peg.147, 0000000.0.peg.2095, 0000000.0.peg.2299, 0000000.0.peg.838, 411484.7.peg.1171, 411484.7.peg.2374, 411484.7.peg.488, 411484.7.peg.489